One subsystem of Pichia pastoris (Schwebus/DTU_Biobuilders_2021), a genome-scale metabolic model of Komagataella pastoris: 53 reactions and 10 genes.

reaction | equation | compartment | EC | gene rule | PMID
fatty acid desaturase 2 (delta-6 desaturase) | 2 NADPH_C21H30N7O17P3 + Oxygen_O2 + (9Z,12Z,15Z)-Octadecatrienoic acid_C18H30O2 -> 2 H2O_H2O + NADP+_C21H29N7O17P3 + (6Z,9Z,12Z,15Z)-Octadecatetraenoic acid_C18H28O2 | cytosol | - | PAS_chr4_0052 or PAS_chr4_0743 | -
Palmitaldehyde:NAD+ oxidoreductase | H2O_H2O + NAD+_C21H28N7O14P2 + Hexadecanal_C16H32O -> NADH_C21H29N7O14P2 + H+_H + Hexadecanoic acid_C16H32O2 | cytosol | - | PAS_chr1-4_0064 | -
L-Aspartate:2-oxoglutarate aminotransferase | L-Aspartate_C4H7NO4 + 2-Oxoglutarate_C5H6O5 -> Oxaloacetate_C4H4O5 + L-Glutamate_C5H9NO4 | peroxisome | - | - | -
acyl-CoA desaturase | 2 H2O_H2O + (9Z,12Z,15Z)-Octadecatrienoyl-CoA_C39H64N7O17P3S -> 2 H+_H + Oxygen_O2 + (9Z,12Z)-Octadecadienoyl-CoA_C39H66N7O17P3S | peroxisome | - | - | -
Docosanoyl-CoA[p]:oxygen 2-oxidoreductase | Hexacosanoyl-CoA + Oxygen_O2 -> trans-Hexacosa-2-enoyl-CoA + H2O2_H2O2 | peroxisome | - | PAS_chr1-4_0538 | -
(S)-3-Hydroxydocosanoyl-CoA hydro-lyase | H2O_H2O + trans-Hexacosa-2-enoyl-CoA -> (S)-3-Hydroxyhexacosanoyl-CoA | peroxisome | - | PAS_chr4_0338 | -
(S)-3-Hydroxydocosanoyl-CoA:NAD+ oxidoreductase | NAD+_C21H28N7O14P2 + (S)-3-Hydroxyhexacosanoyl-CoA -> NADH_C21H29N7O14P2 + H+_H + 3-Oxohexacosanoyl-CoA | peroxisome | - | PAS_chr4_0368 or PAS_chr4_0988 | -
Docosanoyl-CoA:acetyl-CoA C-acyltransferase | CoA_C21H36N7O16P3S + 3-Oxohexacosanoyl-CoA -> Acetyl-CoA_C23H38N7O17P3S + Tetracosanoyl-CoA_C45H82N7O17P3S | peroxisome | - | PAS_chr1-4_0538 | -
Docosanoyl-CoA[p]:oxygen 2-oxidoreductase | Oxygen_O2 + Tetracosanoyl-CoA_C45H82N7O17P3S -> H2O2_H2O2 + trans-Tetracosa-2-enoyl-CoA | peroxisome | - | PAS_chr1-4_0538 | -
(S)-3-Hydroxydocosanoyl-CoA hydro-lyase | H2O_H2O + trans-Tetracosa-2-enoyl-CoA -> (S)-3-Hydroxytetracosanoyl-CoA | peroxisome | - | PAS_chr4_0338 | -
(S)-3-Hydroxydocosanoyl-CoA:NAD+ oxidoreductase | NAD+_C21H28N7O14P2 + (S)-3-Hydroxytetracosanoyl-CoA -> NADH_C21H29N7O14P2 + H+_H + 3-Oxotetracosanoyl-CoA | peroxisome | - | PAS_chr4_0368 or PAS_chr4_0988 | -
Docosanoyl-CoA:acetyl-CoA C-acyltransferase | CoA_C21H36N7O16P3S + 3-Oxotetracosanoyl-CoA -> Acetyl-CoA_C23H38N7O17P3S + Docosanoyl-CoA_C43H78N7O17P3S | peroxisome | - | PAS_chr1-4_0538 | -
Docosanoyl-CoA[p]:oxygen 2-oxidoreductase | Oxygen_O2 + Docosanoyl-CoA_C43H78N7O17P3S -> H2O2_H2O2 + trans-Docosa-2-enoyl-CoA | peroxisome | - | PAS_chr1-4_0538 | -
(S)-3-Hydroxydocosanoyl-CoA hydro-lyase | H2O_H2O + trans-Docosa-2-enoyl-CoA -> (S)-3-Hydroxydocosanoyl-CoA | peroxisome | - | PAS_chr4_0338 | -
(S)-3-Hydroxydocosanoyl-CoA:NAD+ oxidoreductase | NAD+_C21H28N7O14P2 + (S)-3-Hydroxydocosanoyl-CoA -> NADH_C21H29N7O14P2 + H+_H + 3-Oxodocosanoyl-CoA | peroxisome | - | PAS_chr4_0368 or PAS_chr4_0988 | -
Docosanoyl-CoA:acetyl-CoA C-acyltransferase | CoA_C21H36N7O16P3S + 3-Oxodocosanoyl-CoA -> Acetyl-CoA_C23H38N7O17P3S + Eicosanoyl-CoA_C41H74N7O17P3S | peroxisome | - | PAS_chr1-4_0538 | -
Eicosanoyl-CoA:oxygen 2-oxidoreductase | Oxygen_O2 + Eicosanoyl-CoA_C41H74N7O17P3S -> H2O2_H2O2 + trans-Eicosa-2-enoyl-CoA | peroxisome | - | PAS_chr1-4_0538 | -
(S)-3-Hydroxyeicosanoyl-CoA hydro-lyase | H2O_H2O + trans-Eicosa-2-enoyl-CoA -> (S)-3-Hydroxyeicosanoyl-CoA | peroxisome | - | PAS_chr4_0338 | -
(S)-3-Hydroxyeicosanoyl-CoA:NAD+ oxidoreductase | NAD+_C21H28N7O14P2 + (S)-3-Hydroxyeicosanoyl-CoA -> NADH_C21H29N7O14P2 + H+_H + 3-Oxoeicosanoyl-CoA | peroxisome | - | PAS_chr4_0368 or PAS_chr4_0988 | -
Eicosanoyl-CoA:acetyl-CoA C-acyltransferase | CoA_C21H36N7O16P3S + 3-Oxoeicosanoyl-CoA -> Acetyl-CoA_C23H38N7O17P3S + Stearoyl-CoA_C39H70N7O17P3S | peroxisome | - | PAS_chr1-4_0538 | -
Octadecanoyl-CoA:oxygen 2-oxidoreductase | Oxygen_O2 + Stearoyl-CoA_C39H70N7O17P3S -> H2O2_H2O2 + trans-Octadec-2-enoyl-CoA_C39H68N7O17P3S | peroxisome | - | PAS_chr1-4_0538 | -
(S)-3-Hydroxyoctadecanoyl-CoA hydro-lyase | H2O_H2O + trans-Octadec-2-enoyl-CoA_C39H68N7O17P3S -> (S)-3-Hydroxyoctadecanoyl-CoA | peroxisome | - | PAS_chr4_0338 | -
(S)-3-Hydroxyoctadecanoyl-CoA:NAD+ oxidoreductase | NAD+_C21H28N7O14P2 + (S)-3-Hydroxyoctadecanoyl-CoA -> NADH_C21H29N7O14P2 + H+_H + 3-Oxooctadecanoyl-CoA_C39H68N7O18P3S | peroxisome | - | PAS_chr4_0368 or PAS_chr4_0988 | -
Octadecanoyl-CoA:acetyl-CoA C-acyltransferase | CoA_C21H36N7O16P3S + 3-Oxooctadecanoyl-CoA_C39H68N7O18P3S -> Acetyl-CoA_C23H38N7O17P3S + Palmitoyl-CoA_C37H66N7O17P3S | peroxisome | - | PAS_chr2-1_0776 or PAS_chr1-3_0016 | -
Palmitoyl-CoA:oxygen 2-oxidoreductase | Oxygen_O2 + Palmitoyl-CoA_C37H66N7O17P3S -> H2O2_H2O2 + trans-Hexadec-2-enoyl-CoA_C37H64N7O17P3S | peroxisome | - | PAS_chr1-4_0538 | -
(S)-3-Hydroxyhexadecanoyl-CoA hydro-lyase | H2O_H2O + trans-Hexadec-2-enoyl-CoA_C37H64N7O17P3S -> (S)-3-Hydroxyhexadecanoyl-CoA_C37H66N7O18P3S | peroxisome | - | PAS_chr4_0338 | -
(S)-3-Hydroxyhexadecanoyl-CoA:NAD+ oxidoreductase | NAD+_C21H28N7O14P2 + (S)-3-Hydroxyhexadecanoyl-CoA_C37H66N7O18P3S -> NADH_C21H29N7O14P2 + H+_H + 3-Oxopalmitoyl-CoA_C37H64N7O18P3S | peroxisome | - | PAS_chr4_0368 or PAS_chr4_0988 | -
myristoyl-CoA:acetylCoA C-myristoyltransferase | CoA_C21H36N7O16P3S + 3-Oxopalmitoyl-CoA_C37H64N7O18P3S -> Acetyl-CoA_C23H38N7O17P3S + Tetradecanoyl-CoA_C35H62N7O17P3S | peroxisome | - | PAS_chr2-1_0776 or PAS_chr1-3_0016 | -
Tetradecanoyl-CoA:(acceptor) 2,3-oxidoreductase | Oxygen_O2 + Tetradecanoyl-CoA_C35H62N7O17P3S -> H2O2_H2O2 + trans-Tetradec-2-enoyl-CoA_C35H60N7O17P3S | peroxisome | - | PAS_chr1-4_0538 | -
(S)-3-Hydroxytetradecanoyl-CoA hydro-lyase | H2O_H2O + trans-Tetradec-2-enoyl-CoA_C35H60N7O17P3S -> (S)-3-Hydroxytetradecanoyl-CoA_C35H62N7O18P3S | peroxisome | - | PAS_chr4_0338 | -
(S)-3-Hydroxytetradecanoyl-CoA:NAD+ oxidoreductase | NAD+_C21H28N7O14P2 + (S)-3-Hydroxytetradecanoyl-CoA_C35H62N7O18P3S -> NADH_C21H29N7O14P2 + H+_H + 3-Oxotetradecanoyl-CoA_C35H60N7O18P3S | peroxisome | - | PAS_chr4_0368 or PAS_chr4_0988 | -
Lauroyl-CoA:acetyl-CoA C-acyltransferase | CoA_C21H36N7O16P3S + 3-Oxotetradecanoyl-CoA_C35H60N7O18P3S -> Acetyl-CoA_C23H38N7O17P3S + Dodecanoyl-CoA_C33H58N7O17P3S | peroxisome | - | PAS_chr2-1_0776 or PAS_chr1-3_0016 | -
Lauroyl-CoA:(acceptor) 2,3-oxidoreductase | Oxygen_O2 + Dodecanoyl-CoA_C33H58N7O17P3S -> H2O2_H2O2 + 2-trans-Dodecenoyl-CoA_C33H56N7O17P3S | peroxisome | - | PAS_chr1-4_0538 | -
(S)-3-Hydroxydodecanoyl-CoA hydro-lyase | H2O_H2O + 2-trans-Dodecenoyl-CoA_C33H56N7O17P3S -> (S)-3-Hydroxydodecanoyl-CoA_C33H58N7O18P3S | peroxisome | - | PAS_chr4_0338 | -
(S)-3-hydroxydodecanoyl-CoA:NAD+ oxidoreductase | NAD+_C21H28N7O14P2 + (S)-3-Hydroxydodecanoyl-CoA_C33H58N7O18P3S -> NADH_C21H29N7O14P2 + H+_H + 3-Oxododecanoyl-CoA_C33H56N7O18P3S | peroxisome | - | PAS_chr4_0368 or PAS_chr4_0988 | -
Decanoyl-CoA:acetyl-CoA C-acyltransferase | CoA_C21H36N7O16P3S + 3-Oxododecanoyl-CoA_C33H56N7O18P3S -> Acetyl-CoA_C23H38N7O17P3S + Decanoyl-CoA_C31H54N7O17P3S | peroxisome | - | PAS_chr2-1_0776 or PAS_chr1-3_0016 | -
Decanoyl-CoA:(acceptor) 2,3-oxidoreductase | Oxygen_O2 + Decanoyl-CoA_C31H54N7O17P3S -> H2O2_H2O2 + trans-Dec-2-enoyl-CoA_C31H52N7O17P3S | peroxisome | - | PAS_chr1-4_0538 | -
(S)-Hydroxydecanoyl-CoA hydro-lyase | H2O_H2O + trans-Dec-2-enoyl-CoA_C31H52N7O17P3S -> (S)-Hydroxydecanoyl-CoA_C31H54N7O18P3S | peroxisome | - | PAS_chr4_0338 | -
(S)-hydroxydecanoyl-CoA:NAD+ oxidoreductase | NAD+_C21H28N7O14P2 + (S)-Hydroxydecanoyl-CoA_C31H54N7O18P3S -> NADH_C21H29N7O14P2 + H+_H + 3-Oxodecanoyl-CoA_C31H52N7O18P3S | peroxisome | - | PAS_chr4_0368 or PAS_chr4_0988 | -
Octanoyl-CoA:acetyl-CoA C-acyltransferase | CoA_C21H36N7O16P3S + 3-Oxodecanoyl-CoA_C31H52N7O18P3S -> Acetyl-CoA_C23H38N7O17P3S + Octanoyl-CoA_C29H50N7O17P3S | peroxisome | - | PAS_chr2-1_0776 or PAS_chr1-3_0016 | -
Octanoyl-CoA:oxygen 2-oxidoreductase | Oxygen_O2 + Octanoyl-CoA_C29H50N7O17P3S -> H2O2_H2O2 + trans-Oct-2-enoyl-CoA_C29H48N7O17P3S | peroxisome | - | PAS_chr1-4_0538 | -
(S)-Hydroxyoctanoyl-CoA hydro-lyase | H2O_H2O + trans-Oct-2-enoyl-CoA_C29H48N7O17P3S -> (S)-Hydroxyoctanoyl-CoA_C29H50N7O18P3S | peroxisome | - | PAS_chr4_0338 | -
(S)-hydroxyoctanoyl-CoA:NAD+ oxidoreductase | NAD+_C21H28N7O14P2 + (S)-Hydroxyoctanoyl-CoA_C29H50N7O18P3S -> NADH_C21H29N7O14P2 + H+_H + 3-Oxooctanoyl-CoA_C29H48N7O18P3S | peroxisome | - | PAS_chr4_0368 or PAS_chr4_0988 | -
Hexanoyl-CoA:acetyl-CoA C-acyltransferase | CoA_C21H36N7O16P3S + 3-Oxooctanoyl-CoA_C29H48N7O18P3S -> Acetyl-CoA_C23H38N7O17P3S + Hexanoyl-CoA_C27H46N7O17P3S | peroxisome | - | PAS_chr2-1_0776 or PAS_chr1-3_0016 | -
Hexanoyl-CoA:(acceptor) 2,3-oxidoreductase | Oxygen_O2 + Hexanoyl-CoA_C27H46N7O17P3S -> H2O2_H2O2 + trans-Hex-2-enoyl-CoA_C27H44N7O17P3S | peroxisome | - | PAS_chr1-4_0538 | -
(S)-Hydroxyhexanoyl-CoA hydro-lyase | H2O_H2O + trans-Hex-2-enoyl-CoA_C27H44N7O17P3S -> (S)-Hydroxyhexanoyl-CoA_C27H46N7O18P3S | peroxisome | - | PAS_chr4_0338 | -
(S)-hydroxyhexanoyl-CoA:NAD+ oxidoreductase | NAD+_C21H28N7O14P2 + (S)-Hydroxyhexanoyl-CoA_C27H46N7O18P3S -> NADH_C21H29N7O14P2 + H+_H + 3-Oxohexanoyl-CoA_C27H44N7O18P3S | peroxisome | - | PAS_chr4_0368 or PAS_chr4_0988 | -
butanoyl-CoA:acetyl-CoA C-butanoyltransferase | CoA_C21H36N7O16P3S + 3-Oxohexanoyl-CoA_C27H44N7O18P3S -> Acetyl-CoA_C23H38N7O17P3S + Butanoyl-CoA_C25H42N7O17P3S | peroxisome | - | PAS_chr2-2_0267 | -
Butanoyl-CoA:oxygen 2-oxidoreductase | Oxygen_O2 + Butanoyl-CoA_C25H42N7O17P3S -> H2O2_H2O2 + Crotonoyl-CoA_C25H40N7O17P3S | peroxisome | - | PAS_chr1-4_0538 | -
(S)-3-Hydroxybutanoyl-CoA hydro-lyase | H2O_H2O + Crotonoyl-CoA_C25H40N7O17P3S -> (S)-3-Hydroxybutanoyl-CoA_C25H42N7O18P3S | peroxisome | - | - | -
(S)-3-Hydroxybutanoyl-CoA:NAD+ oxidoreductase | NAD+_C21H28N7O14P2 + (S)-3-Hydroxybutanoyl-CoA_C25H42N7O18P3S -> Acetoacetyl-CoA_C25H40N7O18P3S + NADH_C21H29N7O14P2 + H+_H | peroxisome | - | PAS_chr4_0368 or PAS_chr4_0988 | -
acyl-CoA desaturase | 2 H2O_H2O + (9Z,12Z)-Octadecadienoyl-CoA_C39H66N7O17P3S -> 2 H+_H + Oxygen_O2 + (9Z)-Octadecenoyl-CoA_C39H68N7O17P3S | peroxisome | - | - | -
steroyl-CoA,hydrogen-donor:oxygen oxidoreductase | 2 H2O_H2O + (9Z)-Octadecenoyl-CoA_C39H68N7O17P3S -> 2 H+_H + Oxygen_O2 + Stearoyl-CoA_C39H70N7O17P3S | peroxisome | - | - | -

Genes: PAS_chr4_0368, PAS_chr4_0988, PAS_chr4_0052, PAS_chr4_0743, PAS_chr1-4_0064, PAS_chr1-4_0538, PAS_chr2-1_0776, PAS_chr1-3_0016, PAS_chr2-2_0267, PAS_chr4_0338

Subsystem: Fatty acid metabolism